Pyruvate metabolism in Gardnerella vaginalis
Subsystem of 2702.331 (emmamglass/Gardnerella_Pangenome), a genome-scale metabolic model of Gardnerella vaginalis. It holds 4 reactions and 4 genes.
The model file names no subsystems; reactions are grouped by the subsystem or pathway that their identifiers have in BiGG, VMH, KEGG or MetaCyc, so a group may be only a fragment of its pathway.
Gene identifiers with a prefix, such as gvg:HMPREF0421_20976, appear to be sequence matches in KEGG and can belong to other species.

1. NTP:pyruvate O2-phosphotransferase, EC 2.7.1.40
   NTP + Pyruvate <-> NDP + Phosphoenolpyruvate + H+  (cytosol)
   Genes: gvg:HMPREF0421_20976

2. Phosphoenolpyruvate Carboxylase, EC 4.1.1.31
   H2O + CO2 + Phosphoenolpyruvate <-> Oxaloacetate + Phosphate + H+  (cytosol)
   Genes: gvh:HMPREF9231_0029

3. Pyruvate Formate Lyase, EC 2.3.1.54
   CoA + Pyruvate <-> Acetyl-CoA + Formate  (cytosol)
   Genes: gvg:HMPREF0421_20633

4. Glyoxalase Ii, EC 3.1.2.6
   (R)-S-Lactoylglutathione + H2O <-> GSH + D-Lactate + H+  (cytosol)
   Genes: hde:HDEF_2129

Genes: gvh:HMPREF9231_0029, gvg:HMPREF0421_20976, gvg:HMPREF0421_20633, hde:HDEF_2129